Organism: Homo sapiens

Associated metabolites
DG(22:0/20:5(5Z,8Z,11Z,14Z,17Z)/0:0); DG(22:0/22:0/0:0); DG(22:0/22:1(13Z)/0:0); DG(22:0/22:2(13Z,16Z)/0:0); DG(22:0/22:4(7Z,10Z,13Z,16Z)/0:0); DG(22:0/22:5(4Z,7Z,10Z,13Z,16Z)/0:0); DG(22:0/22:5(7Z,10Z,13Z,16Z,19Z)/0:0); DG(22:0/22:6(4Z,7Z,10Z,13Z,16Z,19Z)/0:0); DG(22:0/24:0/0:0); DG(22:0/24:1(15Z)/0:0); DG(22:1(13Z)/14:0/0:0); DG(22:1(13Z)/14:1(9Z)/0:0); DG(22:1(13Z)/15:0/0:0); DG(22:1(13Z)/16:0/0:0); DG(22:1(13Z)/16:1(9Z)/0:0); DG(22:1(13Z)/18:0/0:0); DG(22:1(13Z)/18:1(11Z)/0:0); DG(22:1(13Z)/18:1(9Z)/0:0); DG(22:1(13Z)/18:2(9Z,12Z)/0:0); DG(22:1(13Z)/18:3(6Z,9Z,12Z)/0:0); DG(22:1(13Z)/18:3(9Z,12Z,15Z)/0:0); DG(22:1(13Z)/18:4(6Z,9Z,12Z,15Z)/0:0); DG(22:1(13Z)/20:0/0:0); DG(22:1(13Z)/20:1(11Z)/0:0); DG(22:1(13Z)/20:2(11Z,14Z)/0:0); DG(22:1(13Z)/20:3(5Z,8Z,11Z)/0:0); DG(22:1(13Z)/20:3(8Z,11Z,14Z)/0:0); DG(22:1(13Z)/20:4(5Z,8Z,11Z,14Z)/0:0); DG(22:1(13Z)/20:4(8Z,11Z,14Z,17Z)/0:0); DG(22:1(13Z)/20:5(5Z,8Z,11Z,14Z,17Z)/0:0); DG(22:1(13Z)/22:0/0:0); DG(22:1(13Z)/22:1(13Z)/0:0); DG(22:1(13Z)/22:2(13Z,16Z)/0:0); DG(22:1(13Z)/22:4(7Z,10Z,13Z,16Z)/0:0); DG(22:1(13Z)/22:5(4Z,7Z,10Z,13Z,16Z)/0:0); DG(22:1(13Z)/22:5(7Z,10Z,13Z,16Z,19Z)/0:0); DG(22:1(13Z)/22:6(4Z,7Z,10Z,13Z,16Z,19Z)/0:0); DG(22:1(13Z)/24:0/0:0); DG(22:1(13Z)/24:1(15Z)/0:0); DG(22:2(13Z,16Z)/14:0/0:0); DG(22:2(13Z,16Z)/14:1(9Z)/0:0); DG(22:2(13Z,16Z)/15:0/0:0); DG(22:2(13Z,16Z)/16:0/0:0); DG(22:2(13Z,16Z)/16:1(9Z)/0:0); DG(22:2(13Z,16Z)/18:0/0:0); DG(22:2(13Z,16Z)/18:1(11Z)/0:0); DG(22:2(13Z,16Z)/18:1(9Z)/0:0); DG(22:2(13Z,16Z)/18:2(9Z,12Z)/0:0); DG(22:2(13Z,16Z)/18:3(6Z,9Z,12Z)/0:0); DG(22:2(13Z,16Z)/18:3(9Z,12Z,15Z)/0:0); DG(22:2(13Z,16Z)/18:4(6Z,9Z,12Z,15Z)/0:0); DG(22:2(13Z,16Z)/20:0/0:0); DG(22:2(13Z,16Z)/20:1(11Z)/0:0); DG(22:2(13Z,16Z)/20:2(11Z,14Z)/0:0); DG(22:2(13Z,16Z)/20:3(5Z,8Z,11Z)/0:0); DG(22:2(13Z,16Z)/20:3(8Z,11Z,14Z)/0:0); DG(22:2(13Z,16Z)/20:4(5Z,8Z,11Z,14Z)/0:0); DG(22:2(13Z,16Z)/20:4(8Z,11Z,14Z,17Z)/0:0); DG(22:2(13Z,16Z)/20:5(5Z,8Z,11Z,14Z,17Z)/0:0); DG(22:2(13Z,16Z)/22:0/0:0); DG(22:2(13Z,16Z)/22:1(13Z)/0:0); DG(22:2(13Z,16Z)/22:2(13Z,16Z)/0:0); DG(22:2(13Z,16Z)/22:4(7Z,10Z,13Z,16Z)/0:0); DG(22:2(13Z,16Z)/22:5(4Z,7Z,10Z,13Z,16Z)/0:0); DG(22:2(13Z,16Z)/22:5(7Z,10Z,13Z,16Z,19Z)/0:0); DG(22:2(13Z,16Z)/22:6(4Z,7Z,10Z,13Z,16Z,19Z)/0:0); DG(22:2(13Z,16Z)/24:0/0:0); DG(22:2(13Z,16Z)/24:1(15Z)/0:0); DG(22:4(7Z,10Z,13Z,16Z)/14:0/0:0); DG(22:4(7Z,10Z,13Z,16Z)/14:1(9Z)/0:0); DG(22:4(7Z,10Z,13Z,16Z)/15:0/0:0); DG(22:4(7Z,10Z,13Z,16Z)/16:0/0:0); DG(22:4(7Z,10Z,13Z,16Z)/16:1(9Z)/0:0); DG(22:4(7Z,10Z,13Z,16Z)/18:0/0:0); DG(22:4(7Z,10Z,13Z,16Z)/18:1(11Z)/0:0); DG(22:4(7Z,10Z,13Z,16Z)/18:1(9Z)/0:0); DG(22:4(7Z,10Z,13Z,16Z)/18:2(9Z,12Z)/0:0); DG(22:4(7Z,10Z,13Z,16Z)/18:3(6Z,9Z,12Z)/0:0); DG(22:4(7Z,10Z,13Z,16Z)/18:3(9Z,12Z,15Z)/0:0); DG(22:4(7Z,10Z,13Z,16Z)/18:4(6Z,9Z,12Z,15Z)/0:0); DG(22:4(7Z,10Z,13Z,16Z)/20:0/0:0); DG(22:4(7Z,10Z,13Z,16Z)/20:1(11Z)/0:0); DG(22:4(7Z,10Z,13Z,16Z)/20:2(11Z,14Z)/0:0); DG(22:4(7Z,10Z,13Z,16Z)/20:3(5Z,8Z,11Z)/0:0); DG(22:4(7Z,10Z,13Z,16Z)/20:3(8Z,11Z,14Z)/0:0); DG(22:4(7Z,10Z,13Z,16Z)/20:4(5Z,8Z,11Z,14Z)/0:0); DG(22:4(7Z,10Z,13Z,16Z)/20:4(8Z,11Z,14Z,17Z)/0:0); DG(22:4(7Z,10Z,13Z,16Z)/20:5(5Z,8Z,11Z,14Z,17Z)/0:0); DG(22:4(7Z,10Z,13Z,16Z)/22:0/0:0); DG(22:4(7Z,10Z,13Z,16Z)/22:1(13Z)/0:0); DG(22:4(7Z,10Z,13Z,16Z)/22:2(13Z,16Z)/0:0); DG(22:4(7Z,10Z,13Z,16Z)/22:4(7Z,10Z,13Z,16Z)/0:0); DG(22:4(7Z,10Z,13Z,16Z)/22:5(4Z,7Z,10Z,13Z,16Z)/0:0); DG(22:4(7Z,10Z,13Z,16Z)/22:5(7Z,10Z,13Z,16Z,19Z)/0:0); DG(22:4(7Z,10Z,13Z,16Z)/22:6(4Z,7Z,10Z,13Z,16Z,19Z)/0:0); DG(22:4(7Z,10Z,13Z,16Z)/24:0/0:0); DG(22:4(7Z,10Z,13Z,16Z)/24:1(15Z)/0:0); DG(22:5(4Z,7Z,10Z,13Z,16Z)/14:0/0:0); DG(22:5(4Z,7Z,10Z,13Z,16Z)/14:1(9Z)/0:0); DG(22:5(4Z,7Z,10Z,13Z,16Z)/15:0/0:0); DG(22:5(4Z,7Z,10Z,13Z,16Z)/16:0/0:0); DG(22:5(4Z,7Z,10Z,13Z,16Z)/16:1(9Z)/0:0); DG(22:5(4Z,7Z,10Z,13Z,16Z)/18:0/0:0); DG(22:5(4Z,7Z,10Z,13Z,16Z)/18:1(11Z)/0:0); DG(22:5(4Z,7Z,10Z,13Z,16Z)/18:1(9Z)/0:0); DG(22:5(4Z,7Z,10Z,13Z,16Z)/18:2(9Z,12Z)/0:0); DG(22:5(4Z,7Z,10Z,13Z,16Z)/18:3(6Z,9Z,12Z)/0:0); DG(22:5(4Z,7Z,10Z,13Z,16Z)/18:3(9Z,12Z,15Z)/0:0); DG(22:5(4Z,7Z,10Z,13Z,16Z)/18:4(6Z,9Z,12Z,15Z)/0:0); DG(22:5(4Z,7Z,10Z,13Z,16Z)/20:0/0:0); DG(22:5(4Z,7Z,10Z,13Z,16Z)/20:1(11Z)/0:0); DG(22:5(4Z,7Z,10Z,13Z,16Z)/20:2(11Z,14Z)/0:0); DG(22:5(4Z,7Z,10Z,13Z,16Z)/20:3(5Z,8Z,11Z)/0:0); DG(22:5(4Z,7Z,10Z,13Z,16Z)/20:3(8Z,11Z,14Z)/0:0); DG(22:5(4Z,7Z,10Z,13Z,16Z)/20:4(5Z,8Z,11Z,14Z)/0:0); DG(22:5(4Z,7Z,10Z,13Z,16Z)/20:4(8Z,11Z,14Z,17Z)/0:0); DG(22:5(4Z,7Z,10Z,13Z,16Z)/20:5(5Z,8Z,11Z,14Z,17Z)/0:0); DG(22:5(4Z,7Z,10Z,13Z,16Z)/22:0/0:0); DG(22:5(4Z,7Z,10Z,13Z,16Z)/22:1(13Z)/0:0); DG(22:5(4Z,7Z,10Z,13Z,16Z)/22:2(13Z,16Z)/0:0); DG(22:5(4Z,7Z,10Z,13Z,16Z)/22:4(7Z,10Z,13Z,16Z)/0:0); DG(22:5(4Z,7Z,10Z,13Z,16Z)/22:5(4Z,7Z,10Z,13Z,16Z)/0:0); DG(22:5(4Z,7Z,10Z,13Z,16Z)/22:5(7Z,10Z,13Z,16Z,19Z)/0:0); DG(22:5(4Z,7Z,10Z,13Z,16Z)/22:6(4Z,7Z,10Z,13Z,16Z,19Z)/0:0); DG(22:5(4Z,7Z,10Z,13Z,16Z)/24:0/0:0); DG(22:5(4Z,7Z,10Z,13Z,16Z)/24:1(15Z)/0:0); DG(22:5(7Z,10Z,13Z,16Z,19Z)/14:0/0:0); DG(22:5(7Z,10Z,13Z,16Z,19Z)/14:1(9Z)/0:0); DG(22:5(7Z,10Z,13Z,16Z,19Z)/15:0/0:0); DG(22:5(7Z,10Z,13Z,16Z,19Z)/16:0/0:0); DG(22:5(7Z,10Z,13Z,16Z,19Z)/16:1(9Z)/0:0); DG(22:5(7Z,10Z,13Z,16Z,19Z)/18:0/0:0); DG(22:5(7Z,10Z,13Z,16Z,19Z)/18:1(11Z)/0:0); DG(22:5(7Z,10Z,13Z,16Z,19Z)/18:1(9Z)/0:0); DG(22:5(7Z,10Z,13Z,16Z,19Z)/18:2(9Z,12Z)/0:0); DG(22:5(7Z,10Z,13Z,16Z,19Z)/18:3(6Z,9Z,12Z)/0:0); DG(22:5(7Z,10Z,13Z,16Z,19Z)/18:3(9Z,12Z,15Z)/0:0); DG(22:5(7Z,10Z,13Z,16Z,19Z)/18:4(6Z,9Z,12Z,15Z)/0:0); DG(22:5(7Z,10Z,13Z,16Z,19Z)/20:0/0:0); DG(22:5(7Z,10Z,13Z,16Z,19Z)/20:1(11Z)/0:0); DG(22:5(7Z,10Z,13Z,16Z,19Z)/20:2(11Z,14Z)/0:0); DG(22:5(7Z,10Z,13Z,16Z,19Z)/20:3(5Z,8Z,11Z)/0:0); DG(22:5(7Z,10Z,13Z,16Z,19Z)/20:3(8Z,11Z,14Z)/0:0); DG(22:5(7Z,10Z,13Z,16Z,19Z)/20:4(5Z,8Z,11Z,14Z)/0:0); DG(22:5(7Z,10Z,13Z,16Z,19Z)/20:4(8Z,11Z,14Z,17Z)/0:0); DG(22:5(7Z,10Z,13Z,16Z,19Z)/20:5(5Z,8Z,11Z,14Z,17Z)/0:0); DG(22:5(7Z,10Z,13Z,16Z,19Z)/22:0/0:0); DG(22:5(7Z,10Z,13Z,16Z,19Z)/22:1(13Z)/0:0); DG(22:5(7Z,10Z,13Z,16Z,19Z)/22:2(13Z,16Z)/0:0); DG(22:5(7Z,10Z,13Z,16Z,19Z)/22:4(7Z,10Z,13Z,16Z)/0:0); DG(22:5(7Z,10Z,13Z,16Z,19Z)/22:5(4Z,7Z,10Z,13Z,16Z)/0:0); DG(22:5(7Z,10Z,13Z,16Z,19Z)/22:5(7Z,10Z,13Z,16Z,19Z)/0:0); DG(22:5(7Z,10Z,13Z,16Z,19Z)/22:6(4Z,7Z,10Z,13Z,16Z,19Z)/0:0); DG(22:5(7Z,10Z,13Z,16Z,19Z)/24:0/0:0); DG(22:5(7Z,10Z,13Z,16Z,19Z)/24:1(15Z)/0:0); DG(22:6(4Z,7Z,10Z,13Z,16Z,19Z)/14:0/0:0); DG(22:6(4Z,7Z,10Z,13Z,16Z,19Z)/14:1(9Z)/0:0); DG(22:6(4Z,7Z,10Z,13Z,16Z,19Z)/15:0/0:0); DG(22:6(4Z,7Z,10Z,13Z,16Z,19Z)/16:0/0:0); DG(22:6(4Z,7Z,10Z,13Z,16Z,19Z)/16:1(9Z)/0:0); DG(22:6(4Z,7Z,10Z,13Z,16Z,19Z)/18:0/0:0); DG(22:6(4Z,7Z,10Z,13Z,16Z,19Z)/18:1(11Z)/0:0); DG(22:6(4Z,7Z,10Z,13Z,16Z,19Z)/18:1(9Z)/0:0); DG(22:6(4Z,7Z,10Z,13Z,16Z,19Z)/18:2(9Z,12Z)/0:0); DG(22:6(4Z,7Z,10Z,13Z,16Z,19Z)/18:3(6Z,9Z,12Z)/0:0); DG(22:6(4Z,7Z,10Z,13Z,16Z,19Z)/18:3(9Z,12Z,15Z)/0:0); DG(22:6(4Z,7Z,10Z,13Z,16Z,19Z)/18:4(6Z,9Z,12Z,15Z)/0:0); DG(22:6(4Z,7Z,10Z,13Z,16Z,19Z)/20:0/0:0); DG(22:6(4Z,7Z,10Z,13Z,16Z,19Z)/20:1(11Z)/0:0); DG(22:6(4Z,7Z,10Z,13Z,16Z,19Z)/20:2(11Z,14Z)/0:0); DG(22:6(4Z,7Z,10Z,13Z,16Z,19Z)/20:3(5Z,8Z,11Z)/0:0); DG(22:6(4Z,7Z,10Z,13Z,16Z,19Z)/20:3(8Z,11Z,14Z)/0:0); DG(22:6(4Z,7Z,10Z,13Z,16Z,19Z)/20:4(5Z,8Z,11Z,14Z)/0:0); DG(22:6(4Z,7Z,10Z,13Z,16Z,19Z)/20:4(8Z,11Z,14Z,17Z)/0:0); DG(22:6(4Z,7Z,10Z,13Z,16Z,19Z)/20:5(5Z,8Z,11Z,14Z,17Z)/0:0); DG(22:6(4Z,7Z,10Z,13Z,16Z,19Z)/22:0/0:0); DG(22:6(4Z,7Z,10Z,13Z,16Z,19Z)/22:1(13Z)/0:0); DG(22:6(4Z,7Z,10Z,13Z,16Z,19Z)/22:2(13Z,16Z)/0:0); DG(22:6(4Z,7Z,10Z,13Z,16Z,19Z)/22:4(7Z,10Z,13Z,16Z)/0:0); DG(22:6(4Z,7Z,10Z,13Z,16Z,19Z)/22:5(4Z,7Z,10Z,13Z,16Z)/0:0); DG(22:6(4Z,7Z,10Z,13Z,16Z,19Z)/22:5(7Z,10Z,13Z,16Z,19Z)/0:0); DG(22:6(4Z,7Z,10Z,13Z,16Z,19Z)/22:6(4Z,7Z,10Z,13Z,16Z,19Z)/0:0); DG(22:6(4Z,7Z,10Z,13Z,16Z,19Z)/24:0/0:0); DG(22:6(4Z,7Z,10Z,13Z,16Z,19Z)/24:1(15Z)/0:0); DG(24:0/14:0/0:0); DG(24:0/14:1(9Z)/0:0); DG(24:0/15:0/0:0); DG(24:0/16:0/0:0); DG(24:0/16:1(9Z)/0:0); DG(24:0/18:0/0:0); DG(24:0/18:1(11Z)/0:0); DG(24:0/18:1(9Z)/0:0); DG(24:0/18:2(9Z,12Z)/0:0); DG(24:0/18:3(6Z,9Z,12Z)/0:0); DG(24:0/18:3(9Z,12Z,15Z)/0:0); DG(24:0/18:4(6Z,9Z,12Z,15Z)/0:0); DG(24:0/20:0/0:0); DG(24:0/20:1(11Z)/0:0); DG(24:0/20:2(11Z,14Z)/0:0); DG(24:0/20:3(5Z,8Z,11Z)/0:0); DG(24:0/20:3(8Z,11Z,14Z)/0:0); DG(24:0/20:4(5Z,8Z,11Z,14Z)/0:0); DG(24:0/20:4(8Z,11Z,14Z,17Z)/0:0); DG(24:0/20:5(5Z,8Z,11Z,14Z,17Z)/0:0); DG(24:0/22:0/0:0); DG(24:0/22:1(13Z)/0:0); DG(24:0/22:2(13Z,16Z)/0:0); DG(24:0/22:4(7Z,10Z,13Z,16Z)/0:0); DG(24:0/22:5(4Z,7Z,10Z,13Z,16Z)/0:0); DG(24:0/22:5(7Z,10Z,13Z,16Z,19Z)/0:0); DG(24:0/22:6(4Z,7Z,10Z,13Z,16Z,19Z)/0:0); DG(24:0/24:0/0:0); DG(24:0/24:1(15Z)/0:0); DG(24:1(15Z)/14:0/0:0); DG(24:1(15Z)/14:1(9Z)/0:0); DG(24:1(15Z)/15:0/0:0); DG(24:1(15Z)/16:0/0:0); DG(24:1(15Z)/16:1(9Z)/0:0); DG(24:1(15Z)/18:0/0:0); DG(24:1(15Z)/18:1(11Z)/0:0); DG(24:1(15Z)/18:1(9Z)/0:0); DG(24:1(15Z)/18:2(9Z,12Z)/0:0); DG(24:1(15Z)/18:3(6Z,9Z,12Z)/0:0); DG(24:1(15Z)/18:3(9Z,12Z,15Z)/0:0); DG(24:1(15Z)/18:4(6Z,9Z,12Z,15Z)/0:0); DG(24:1(15Z)/20:0/0:0); DG(24:1(15Z)/20:1(11Z)/0:0); DG(24:1(15Z)/20:2(11Z,14Z)/0:0); DG(24:1(15Z)/20:3(5Z,8Z,11Z)/0:0); DG(24:1(15Z)/20:3(8Z,11Z,14Z)/0:0); DG(24:1(15Z)/20:4(5Z,8Z,11Z,14Z)/0:0); DG(24:1(15Z)/20:4(8Z,11Z,14Z,17Z)/0:0); DG(24:1(15Z)/20:5(5Z,8Z,11Z,14Z,17Z)/0:0); DG(24:1(15Z)/22:0/0:0); DG(24:1(15Z)/22:1(13Z)/0:0); DG(24:1(15Z)/22:2(13Z,16Z)/0:0); DG(24:1(15Z)/22:4(7Z,10Z,13Z,16Z)/0:0); DG(24:1(15Z)/22:5(4Z,7Z,10Z,13Z,16Z)/0:0); DG(24:1(15Z)/22:5(7Z,10Z,13Z,16Z,19Z)/0:0); DG(24:1(15Z)/22:6(4Z,7Z,10Z,13Z,16Z,19Z)/0:0); DG(24:1(15Z)/24:0/0:0); DG(24:1(15Z)/24:1(15Z)/0:0); DG(O-16:0/18:0/0:0); DG(O-18:0/2:0/0:0); DG(14:0/0:0/14:0); DG(14:0/0:0/15:0); DG(14:0/0:0/16:0); DG(14:0/0:0/18:0); DG(14:0/0:0/20:0); DG(14:0/0:0/22:0); DG(14:0/0:0/24:0); DG(14:0/0:0/14:1n5); DG(14:0/0:0/16:1n7); DG(14:0/0:0/18:1n7); DG(14:0/0:0/18:1n9); DG(14:0/0:0/20:1n9); DG(14:0/0:0/20:3n9); DG(14:0/0:0/22:1n9); DG(14:0/0:0/24:1n9); DG(14:0/0:0/18:2n6); DG(14:0/0:0/18:3n6); DG(14:0/0:0/20:2n6); DG(14:0/0:0/20:3n6); DG(14:0/0:0/20:4n6); DG(14:0/0:0/22:2n6); DG(14:0/0:0/22:4n6); DG(14:0/0:0/22:5n6); DG(14:0/0:0/18:3n3); DG(14:0/0:0/18:4n3); DG(14:0/0:0/20:4n3); DG(14:0/0:0/20:5n3); DG(14:0/0:0/22:5n3); DG(14:0/0:0/22:6n3); DG(15:0/0:0/15:0); DG(15:0/0:0/16:0); DG(15:0/0:0/18:0); DG(15:0/0:0/20:0); DG(15:0/0:0/22:0); DG(15:0/0:0/24:0); DG(15:0/0:0/14:1n5); DG(15:0/0:0/16:1n7); DG(15:0/0:0/18:1n7); DG(15:0/0:0/18:1n9); DG(15:0/0:0/20:1n9); DG(15:0/0:0/20:3n9); DG(15:0/0:0/22:1n9); DG(15:0/0:0/24:1n9); DG(15:0/0:0/18:2n6); DG(15:0/0:0/18:3n6); DG(15:0/0:0/20:2n6); DG(15:0/0:0/20:3n6); DG(15:0/0:0/20:4n6); DG(15:0/0:0/22:2n6); DG(15:0/0:0/22:4n6); DG(15:0/0:0/22:5n6); DG(15:0/0:0/18:3n3); DG(15:0/0:0/18:4n3); DG(15:0/0:0/20:4n3); DG(15:0/0:0/20:5n3); DG(15:0/0:0/22:5n3); DG(15:0/0:0/22:6n3); DG(16:0/0:0/18:0); DG(16:0/0:0/20:0); DG(16:0/0:0/22:0); DG(16:0/0:0/24:0); DG(16:0/0:0/14:1n5); DG(16:0/0:0/16:1n7); DG(16:0/0:0/18:1n7); DG(16:0/0:0/18:1n9); DG(16:0/0:0/20:1n9); DG(16:0/0:0/20:3n9); DG(16:0/0:0/22:1n9); DG(16:0/0:0/24:1n9); DG(16:0/0:0/18:2n6); DG(16:0/0:0/18:3n6); DG(16:0/0:0/20:2n6); DG(16:0/0:0/20:3n6); DG(16:0/0:0/20:4n6); DG(16:0/0:0/22:2n6); DG(16:0/0:0/22:4n6); DG(16:0/0:0/22:5n6); DG(16:0/0:0/18:3n3); DG(16:0/0:0/18:4n3); DG(16:0/0:0/20:4n3); DG(16:0/0:0/20:5n3); DG(16:0/0:0/22:5n3); DG(16:0/0:0/22:6n3); DG(18:0/0:0/18:0); DG(18:0/0:0/20:0); DG(18:0/0:0/22:0); DG(18:0/0:0/24:0); DG(18:0/0:0/14:1n5); DG(18:0/0:0/16:1n7); DG(18:0/0:0/18:1n7); DG(18:0/0:0/18:1n9); DG(18:0/0:0/20:1n9); DG(18:0/0:0/20:3n9); DG(18:0/0:0/22:1n9); DG(18:0/0:0/24:1n9); DG(18:0/0:0/18:2n6); DG(18:0/0:0/18:3n6); DG(18:0/0:0/20:2n6); DG(18:0/0:0/20:3n6); DG(18:0/0:0/20:4n6); DG(18:0/0:0/22:2n6); DG(18:0/0:0/22:4n6); DG(18:0/0:0/22:5n6); DG(18:0/0:0/18:3n3); DG(18:0/0:0/18:4n3); DG(18:0/0:0/20:4n3); DG(18:0/0:0/20:5n3); DG(18:0/0:0/22:5n3); DG(18:0/0:0/22:6n3); DG(20:0/0:0/20:0); DG(20:0/0:0/22:0); DG(20:0/0:0/24:0); DG(20:0/0:0/14:1n5); DG(20:0/0:0/16:1n7); DG(20:0/0:0/18:1n7); DG(20:0/0:0/18:1n9); DG(20:0/0:0/20:1n9); DG(20:0/0:0/20:3n9); DG(20:0/0:0/22:1n9); DG(20:0/0:0/24:1n9); DG(20:0/0:0/18:2n6); DG(20:0/0:0/18:3n6); DG(20:0/0:0/20:2n6); DG(20:0/0:0/20:3n6); DG(20:0/0:0/20:4n6); DG(20:0/0:0/22:2n6); DG(20:0/0:0/22:4n6); DG(20:0/0:0/22:5n6); DG(20:0/0:0/18:3n3); DG(20:0/0:0/18:4n3); DG(20:0/0:0/20:4n3); DG(20:0/0:0/20:5n3); DG(20:0/0:0/22:5n3); DG(20:0/0:0/22:6n3); DG(22:0/0:0/22:0); DG(22:0/0:0/24:0); DG(22:0/0:0/14:1n5); DG(22:0/0:0/16:1n7); DG(22:0/0:0/18:1n7); DG(22:0/0:0/18:1n9); DG(22:0/0:0/20:1n9); DG(22:0/0:0/20:3n9); DG(22:0/0:0/22:1n9); DG(22:0/0:0/24:1n9); DG(22:0/0:0/18:2n6); DG(22:0/0:0/18:3n6); DG(22:0/0:0/20:2n6); DG(22:0/0:0/20:3n6); DG(22:0/0:0/20:4n6); DG(22:0/0:0/22:2n6); DG(22:0/0:0/22:4n6); DG(22:0/0:0/22:5n6); DG(22:0/0:0/18:3n3); DG(22:0/0:0/18:4n3); DG(22:0/0:0/20:4n3); DG(22:0/0:0/20:5n3); DG(22:0/0:0/22:5n3); DG(22:0/0:0/22:6n3); DG(24:0/0:0/24:0); DG(24:0/0:0/14:1n5); DG(24:0/0:0/16:1n7); DG(24:0/0:0/18:1n7); DG(24:0/0:0/18:1n9); DG(24:0/0:0/20:1n9); DG(24:0/0:0/20:3n9); DG(24:0/0:0/22:1n9); DG(24:0/0:0/24:1n9); DG(24:0/0:0/18:2n6); DG(24:0/0:0/18:3n6); DG(24:0/0:0/20:2n6); DG(24:0/0:0/20:3n6); DG(24:0/0:0/20:4n6); DG(24:0/0:0/22:2n6); DG(24:0/0:0/22:4n6); DG(24:0/0:0/22:5n6); DG(24:0/0:0/18:3n3); DG(24:0/0:0/18:4n3); DG(24:0/0:0/20:4n3); DG(24:0/0:0/20:5n3); DG(24:0/0:0/22:5n3); DG(24:0/0:0/22:6n3); DG(14:1n5/0:0/14:1n5); DG(14:1n5/0:0/16:1n7); DG(14:1n5/0:0/18:1n7); DG(14:1n5/0:0/18:1n9); DG(14:1n5/0:0/20:1n9); DG(14:1n5/0:0/20:3n9); DG(14:1n5/0:0/22:1n9); DG(14:1n5/0:0/24:1n9); DG(14:1n5/0:0/18:2n6); DG(14:1n5/0:0/18:3n6); DG(14:1n5/0:0/20:2n6); DG(14:1n5/0:0/20:3n6); DG(14:1n5/0:0/20:4n6); DG(14:1n5/0:0/22:2n6); DG(14:1n5/0:0/22:4n6); DG(14:1n5/0:0/22:5n6); DG(14:1n5/0:0/18:3n3); DG(14:1n5/0:0/18:4n3); DG(14:1n5/0:0/20:4n3); DG(14:1n5/0:0/20:5n3); DG(14:1n5/0:0/22:5n3); DG(14:1n5/0:0/22:6n3); DG(16:1n7/0:0/16:1n7); DG(16:1n7/0:0/18:1n7); DG(16:1n7/0:0/18:1n9); DG(16:1n7/0:0/20:1n9); DG(16:1n7/0:0/20:3n9); DG(16:1n7/0:0/22:1n9); DG(16:1n7/0:0/24:1n9); DG(16:1n7/0:0/18:2n6); DG(16:1n7/0:0/18:3n6); DG(16:1n7/0:0/20:2n6); DG(16:1n7/0:0/20:3n6); DG(16:1n7/0:0/20:4n6); DG(16:1n7/0:0/22:2n6); DG(16:1n7/0:0/22:4n6); DG(16:1n7/0:0/22:5n6); DG(16:1n7/0:0/18:3n3); DG(16:1n7/0:0/18:4n3); DG(16:1n7/0:0/20:4n3); DG(16:1n7/0:0/20:5n3); DG(16:1n7/0:0/22:5n3); DG(16:1n7/0:0/22:6n3); DG(18:1n7/0:0/18:1n7); DG(18:1n7/0:0/18:1n9); DG(18:1n7/0:0/20:1n9); DG(18:1n7/0:0/20:3n9); DG(18:1n7/0:0/22:1n9); DG(18:1n7/0:0/24:1n9); DG(18:1n7/0:0/18:2n6); DG(18:1n7/0:0/18:3n6); DG(18:1n7/0:0/20:2n6); DG(18:1n7/0:0/20:3n6); DG(18:1n7/0:0/20:4n6); DG(18:1n7/0:0/22:2n6); DG(18:1n7/0:0/22:4n6); DG(18:1n7/0:0/22:5n6); DG(18:1n7/0:0/18:3n3); DG(18:1n7/0:0/18:4n3); DG(18:1n7/0:0/20:4n3); DG(18:1n7/0:0/20:5n3); DG(18:1n7/0:0/22:5n3); DG(18:1n7/0:0/22:6n3); DG(18:1n9/0:0/18:1n9); DG(18:1n9/0:0/20:1n9); DG(18:1n9/0:0/20:3n9); DG(18:1n9/0:0/22:1n9); DG(18:1n9/0:0/24:1n9); DG(18:1n9/0:0/18:2n6); DG(18:1n9/0:0/18:3n6); DG(18:1n9/0:0/20:2n6); DG(18:1n9/0:0/20:3n6); DG(18:1n9/0:0/20:4n6); DG(18:1n9/0:0/22:2n6); DG(18:1n9/0:0/22:4n6); DG(18:1n9/0:0/22:5n6); DG(18:1n9/0:0/18:3n3); DG(18:1n9/0:0/18:4n3); DG(18:1n9/0:0/20:4n3); DG(18:1n9/0:0/20:5n3); DG(18:1n9/0:0/22:5n3); DG(18:1n9/0:0/22:6n3); DG(20:1n9/0:0/20:1n9); DG(20:1n9/0:0/20:3n9); DG(20:1n9/0:0/22:1n9); DG(20:1n9/0:0/24:1n9); DG(20:1n9/0:0/18:2n6); DG(20:1n9/0:0/18:3n6); DG(20:1n9/0:0/20:2n6); DG(20:1n9/0:0/20:3n6); DG(20:1n9/0:0/20:4n6); DG(20:1n9/0:0/22:2n6); DG(20:1n9/0:0/22:4n6); DG(20:1n9/0:0/22:5n6); DG(20:1n9/0:0/18:3n3); DG(20:1n9/0:0/18:4n3); DG(20:1n9/0:0/20:4n3); DG(20:1n9/0:0/20:5n3); DG(20:1n9/0:0/22:5n3); DG(20:1n9/0:0/22:6n3); DG(20:3n9/0:0/20:3n9); DG(20:3n9/0:0/22:1n9); DG(20:3n9/0:0/24:1n9); DG(20:3n9/0:0/18:2n6); DG(20:3n9/0:0/18:3n6); DG(20:3n9/0:0/20:2n6); DG(20:3n9/0:0/20:3n6); DG(20:3n9/0:0/20:4n6); DG(20:3n9/0:0/22:2n6); DG(20:3n9/0:0/22:4n6); DG(20:3n9/0:0/22:5n6); DG(20:3n9/0:0/18:3n3); DG(20:3n9/0:0/18:4n3); DG(20:3n9/0:0/20:4n3); DG(20:3n9/0:0/20:5n3); DG(20:3n9/0:0/22:5n3); DG(20:3n9/0:0/22:6n3); DG(22:1n9/0:0/22:1n9); DG(22:1n9/0:0/24:1n9); DG(22:1n9/0:0/18:2n6); DG(22:1n9/0:0/18:3n6); DG(22:1n9/0:0/20:2n6); DG(22:1n9/0:0/20:3n6); DG(22:1n9/0:0/20:4n6); DG(22:1n9/0:0/22:2n6); DG(22:1n9/0:0/22:4n6); DG(22:1n9/0:0/22:5n6); DG(22:1n9/0:0/18:3n3); DG(22:1n9/0:0/18:4n3); DG(22:1n9/0:0/20:4n3); DG(22:1n9/0:0/20:5n3); DG(22:1n9/0:0/22:5n3); DG(22:1n9/0:0/22:6n3); DG(24:1n9/0:0/24:1n9); DG(24:1n9/0:0/18:2n6); DG(24:1n9/0:0/18:3n6); DG(24:1n9/0:0/20:2n6); DG(24:1n9/0:0/20:3n6); DG(24:1n9/0:0/20:4n6); DG(24:1n9/0:0/22:2n6); DG(24:1n9/0:0/22:4n6); DG(24:1n9/0:0/22:5n6); DG(24:1n9/0:0/18:3n3); DG(24:1n9/0:0/18:4n3); DG(24:1n9/0:0/20:4n3); DG(24:1n9/0:0/20:5n3); DG(24:1n9/0:0/22:5n3); DG(24:1n9/0:0/22:6n3); DG(18:2n6/0:0/18:2n6); DG(18:2n6/0:0/18:3n6); DG(18:2n6/0:0/20:2n6); DG(18:2n6/0:0/20:3n6); DG(18:2n6/0:0/20:4n6); DG(18:2n6/0:0/22:2n6); DG(18:2n6/0:0/22:4n6); DG(18:2n6/0:0/22:5n6); DG(18:2n6/0:0/18:3n3); DG(18:2n6/0:0/18:4n3); DG(18:2n6/0:0/20:4n3); DG(18:2n6/0:0/20:5n3); DG(18:2n6/0:0/22:5n3); DG(18:2n6/0:0/22:6n3); DG(18:3n6/0:0/18:3n6); DG(18:3n6/0:0/20:2n6); DG(18:3n6/0:0/20:3n6); DG(18:3n6/0:0/20:4n6); DG(18:3n6/0:0/22:2n6); DG(18:3n6/0:0/22:4n6); DG(18:3n6/0:0/22:5n6); DG(18:3n6/0:0/18:3n3); DG(18:3n6/0:0/18:4n3); DG(18:3n6/0:0/20:4n3); DG(18:3n6/0:0/20:5n3); DG(18:3n6/0:0/22:5n3); DG(18:3n6/0:0/22:6n3); DG(20:2n6/0:0/20:2n6); DG(20:2n6/0:0/20:3n6); DG(20:2n6/0:0/20:4n6); DG(20:2n6/0:0/22:2n6); DG(20:2n6/0:0/22:4n6); DG(20:2n6/0:0/22:5n6); DG(20:2n6/0:0/18:3n3); DG(20:2n6/0:0/18:4n3); DG(20:2n6/0:0/20:4n3); DG(20:2n6/0:0/20:5n3); DG(20:2n6/0:0/22:5n3); DG(20:2n6/0:0/22:6n3); DG(20:3n6/0:0/20:3n6); DG(20:3n6/0:0/20:4n6); DG(20:3n6/0:0/22:2n6); DG(20:3n6/0:0/22:4n6); DG(20:3n6/0:0/22:5n6); DG(20:3n6/0:0/18:3n3); DG(20:3n6/0:0/18:4n3); DG(20:3n6/0:0/20:4n3); DG(20:3n6/0:0/20:5n3); DG(20:3n6/0:0/22:5n3); DG(20:3n6/0:0/22:6n3); DG(20:4n6/0:0/20:4n6); DG(20:4n6/0:0/22:2n6); DG(20:4n6/0:0/22:4n6); DG(20:4n6/0:0/22:5n6); DG(20:4n6/0:0/18:3n3); DG(20:4n6/0:0/18:4n3); DG(20:4n6/0:0/20:4n3); DG(20:4n6/0:0/20:5n3); DG(20:4n6/0:0/22:5n3); DG(20:4n6/0:0/22:6n3); DG(22:2n6/0:0/22:2n6); DG(22:2n6/0:0/22:4n6); DG(22:2n6/0:0/22:5n6); DG(22:2n6/0:0/18:3n3); DG(22:2n6/0:0/18:4n3); DG(22:2n6/0:0/20:4n3); DG(22:2n6/0:0/20:5n3); DG(22:2n6/0:0/22:5n3); DG(22:2n6/0:0/22:6n3); DG(22:4n6/0:0/22:4n6); DG(22:4n6/0:0/22:5n6); DG(22:4n6/0:0/18:3n3); DG(22:4n6/0:0/18:4n3); DG(22:4n6/0:0/20:4n3); DG(22:4n6/0:0/20:5n3); DG(22:4n6/0:0/22:5n3); DG(22:4n6/0:0/22:6n3); DG(22:5n6/0:0/22:5n6); DG(22:5n6/0:0/18:3n3); DG(22:5n6/0:0/18:4n3); DG(22:5n6/0:0/20:4n3); DG(22:5n6/0:0/20:5n3); DG(22:5n6/0:0/22:5n3); DG(22:5n6/0:0/22:6n3); DG(18:3n3/0:0/18:3n3); DG(18:3n3/0:0/18:4n3); DG(18:3n3/0:0/20:4n3); DG(18:3n3/0:0/20:5n3); DG(18:3n3/0:0/22:5n3); DG(18:3n3/0:0/22:6n3); DG(18:4n3/0:0/18:4n3); DG(18:4n3/0:0/20:4n3); DG(18:4n3/0:0/20:5n3); DG(18:4n3/0:0/22:5n3); DG(18:4n3/0:0/22:6n3); DG(20:4n3/0:0/20:4n3); DG(20:4n3/0:0/20:5n3); DG(20:4n3/0:0/22:5n3); DG(20:4n3/0:0/22:6n3); DG(20:5n3/0:0/20:5n3); DG(20:5n3/0:0/22:5n3); DG(20:5n3/0:0/22:6n3); DG(22:5n3/0:0/22:5n3); DG(22:5n3/0:0/22:6n3); DG(22:6n3/0:0/22:6n3); Diacylglycerol

Gene Ontology
Component: cell part; intracellular
Function: guanyl-nucleotide exchange factor activity; gtpase regulator activity; nucleoside-triphosphatase regulator activity; enzyme regulator activity
Process: regulation of small gtpase mediated signal transduction; regulation of signal transduction; regulation of cell communication; small gtpase mediated signal transduction; intracellular signal transduction; biological regulation; regulation of biological process; regulation of cellular process; signal transduction; signaling pathway; signaling; intracellular signaling pathway

References
PMID 15489334, PMID 15057824, PMID 11956218, PMID 11880369, PMID 12493770, PMID 18024961

Protein: RAS guanyl-releasing protein 4 (gene RASGRP4, UniProt Q8TDF6, HMDBP08437, locus 19q13.1) (part 2 of 2)